4-deoxy-L-threo-hex-4-enopyranuronate degradation in Escherichia coli O157:H7 str. Sakai
Subsystem of Escherichia_coli_O157:H7_str._Sakai_Metacyc (JunGeng/Microbiota-D3), a genome-scale metabolic model of Escherichia coli O157:H7 str. Sakai. It holds 4 reactions and 6 genes.

- 2-dehydro-3-deoxy-D-gluconate + ATP => 2-dehydro-3-deoxy-D-gluconate 6-phosphate + ADP + H+ in the system. 2-keto-3-deoxygluconate kinase;2-dehydro-3-deoxygluconokinase;2-keto-3-deoxy-gluconate kinase;2-dehydro-3-deoxy-D-gluconate kinase;2-dehydro-3-deoxygluconate kinase (EC 2.7.1.178, 2.7.1.45), encoded by kdgK [NP_312433.2].
- 2-dehydro-3-deoxy-D-gluconate 6-phosphate => D-glyceraldehyde 3-phosphate + pyruvate in the system. 2-dehydro-3-deoxy-D-gluconate-6-phosphate aldolase;2-keto-3-deoxygluconate 6-phosphate aldolase;2-dehydro-3-deoxy-phosphogluconate aldolase;2-dehydro-3-deoxy-D-gluconate-6-phosphate D-glyceraldehyde-3-phosphate-lyase (pyruvate-forming) (EC 4.1.2.55, 4.1.2.14), encoded by eda [NP_310587.1].
- 5-dehydro-4-deoxy-D-glucuronate <=> 3-deoxy-D-glycero-2,5-hexodiulosonate in the system. 5-dehydro-4-deoxy-D-glucuronate isomerase;4-deoxy-L-threo-5-hexosulose-uronate ketol-isomerase (EC 5.3.1.17), encoded by kduI [NP_311727.1].
- 2-dehydro-3-deoxy-D-gluconate + NAD+ <=> 3-deoxy-D-glycero-2,5-hexodiulosonate + NADH + H+ in the system. 2,5-didehydro-3-deoxy-L-galactonate 5-reductase;2-dehydro-3-deoxy-D-gluconate 5-dehydrogenase;2-keto-3-deoxy-D-gluconate dehydrogenase (EC 1.1.1.127), encoded by ECs_1275 [NP_309302.2] or ygcW [NP_311657.2] or kduD [NP_311726.1].